Generated by homology with MetaCyc database (JunGeng/Microbiota-D3): superpathway of 5-aminoimidazole ribonucleotide biosynthesis
Organism: Ruminococcaceae bacterium D16
3 reactions and 4 genes.

1. phosphoribosylaminemdashglycine ligase;phosphoribosylglycinamidine synthetase;phosphoribosylglycinamide ligase (GLYRIBONUCSYN-RXN), EC 6.3.4.13
   5-phospho-beta-D-ribosylamine + ATP + glycine → N1-(5-phospho-beta-D-ribosyl)glycinamide + ADP + H+ + phosphate  (system)
   Genes: WP_008981883.1

2. phosphoribosylformylglycinamidine cyclo-ligase;phosphoribosylformylglycinamide cyclo-ligase;phosphoribosylaminoimidazole synthetase (AIRS-RXN), EC 6.3.3.1
   2-(formamido)-N1-(5-phospho-beta-D-ribosyl)acetamidine + ATP → 5-amino-1-(5-phospho-beta-D-ribosyl)imidazole + ADP + H+ + phosphate  (system)
   Genes: WP_008981888.1

3. amidophosphoribosyltransferase;phosphoribosylpyrophosphate amidotransferase (PRPPAMIDOTRANS-RXN), EC 2.4.2.14
   5-phospho-beta-D-ribosylamine + L-glutamate + diphosphate ⇌ L-glutamine + 5-phospho-alpha-D-ribose 1-diphosphate + H2O  (system)
   Genes: WP_008981889.1 or WP_020989550.1

Genes: WP_008981883.1, WP_008981888.1, WP_008981889.1, WP_020989550.1